One subsystem of Lactobacillus casei BD-II (Tjmoutinho/Lactobacillus), a genome-scale metabolic model of Lacticaseibacillus casei: 4 reactions and 2 genes.
The model file names no subsystems; reactions are grouped by the subsystem or pathway that their identifiers have in BiGG, VMH, KEGG or MetaCyc, so a group may be only a fragment of its pathway.

- NADH + H+ + Dihydrobiopterin <-> NAD + Tetrahydrobiopterin in the cytosol. 5,6,7,8-tetrahydrobiopterin:NAD+ oxidoreductase (EC 1.5.1.34, 1.6.99.7), encoded by 998820_._3_._peg_._1612.
- NADPH + H+ + Dihydrobiopterin <-> NADP + Tetrahydrobiopterin in the cytosol. 5,6,7,8-tetrahydrobiopterin:NADP+ oxidoreductase (EC 1.5.1.34), encoded by 998820_._3_._peg_._1612.
- ATP + L-Glutamate + Dihydropteroate -> ADP + Phosphate + H+ + Dihydrofolate in the cytosol. 7,8-dihydropteroate:L-glutamate ligase (ADP-forming) (EC 6.3.2.12, 6.3.2.17), encoded by 998820_._3_._peg_._1437 and 998820_._3_._peg_._1437.
- ATP + L-Glutamate + Tetrahydrofolate -> ADP + Phosphate + H+ + THF-L-glutamate in the cytosol. Tetrahydrofolate:L-glutamate gamma-ligase (ADP-forming) (EC 6.3.2.17), encoded by 998820_._3_._peg_._1437 and 998820_._3_._peg_._1437.

Genes: 998820_._3_._peg_._1612, 998820_._3_._peg_._1437

Subsystem: Folate biosynthesis